# beta-Alanine metabolism - Burkholderia sp. MS455
KEGG pathway buv00410
Organism: Burkholderia sp. MS455 (Prokaryotes > Bacteria > Betaproteobacteria > Burkholderia)
Genes are placed on KEGG's reference pathway by orthology. The organism may not use every step.
Only part of this genome's gene assignments is listed here.
Class: Metabolism > Metabolism of other amino acids

[Reactions]
* 3-Oxopropanoate => Acetyl-CoA. 3-Oxopropanoate + CoA + NAD+ <=> Acetyl-CoA + CO2 + NADH + H+ (R00705, EC 1.2.1.18, 1.2.1.27). Catalysed by malonate-semialdehyde dehydrogenase (acetylating) / methylmalonate-semialdehyde dehydrogenase: FPJ27_10980.
* 3-Oxopropanoate => Acetyl-CoA. 3-Oxopropanoate + CoA + NADP+ <=> Acetyl-CoA + CO2 + NADPH + H+ (R00706, EC 1.2.1.18). Catalysed by malonate-semialdehyde dehydrogenase (acetylating) / methylmalonate-semialdehyde dehydrogenase: FPJ27_10980.
* 5,6-Dihydrouracil <=> Uracil. 5,6-Dihydrouracil + NAD+ <=> Uracil + NADH + H+ (R00977, EC 1.3.1.1). Catalysed by dihydropyrimidine dehydrogenase (NAD+) subunit PreA: preA (FPJ27_04155).

[Modules complete in this genome]
* Pyrimidine degradation, uracil => beta-alanine, thymine => 3-aminoisobutanoate (M00046)
